Organism: Homo sapiens
Category: Metabolite Pathway / Metabolic

Summary
A triglyceride (TG, triacylglycerol, TAG, or triacylglyceride) is an ester derived from glycerol and three fatty acids. Triglycerides are the main constituents of body fat in humans and other animals, as well as vegetable fat. They are also present in the blood to enable the bidirectional transference of adipose fat and blood glucose from the liver, and are a major component of human skin oils. (Wikipedia) De novo biosynthesis of triglycerides is also known as the phosphatidic acid pathway, and it is mainly associated with the liver and adipose tissue. All membrane-localized enzymes are coloured dark green in the image. First, dihydroxyacetone phosphate (or glycerone phosphate) from glycolysis is used by the cytosolic enzyme glycerol-3-phosphate dehydrogenase [NAD(+)] to synthesize sn-glycerol 3-phosphate. Second, the mitochondrial outer membrane enzyme glycerol-3-phosphate acyltransferase esterifies an acyl-group to the sn-1 position of sn-glycerol 3-phosphate to form 1-acyl-sn-glycerol 3-phosphate (lysophosphatidic acid or LPA). The next three steps are localized to the endoplasmic reticulum membrane. The enzyme 1-acyl-sn-glycerol-3-phosphate acyltransferase converts LPA into phosphatidic acid (1,2-diacyl-sn-glycerol 3-phosphate) by esterifying an acyl-group to the sn-2 position of the glycerol backbone. Next, magnesium-dependent phosphatidate phosphatase catalyzes the conversion of phosphatidic acid into diacylglycerol. Last, the enzyme diacylglycerol O-acyltransferase synthesizes triacylglycerol from diacylglycerol and a fatty acyl-CoA.

Proteins
Glycerol-3-phosphate acyltransferase 1, mitochondrial (GPAM, Q9HCL2); Glycerol-3-phosphate dehydrogenase [NAD(+)], cytoplasmic (GPD1, P21695); 1-acyl-sn-glycerol-3-phosphate acyltransferase alpha (AGPAT1, Q99943); Diacylglycerol O-acyltransferase 1 (DGAT1, O75907); Phosphatidate phosphatase LPIN1 (LPIN1, Q14693)

Metabolites
Coenzyme A; DG(20:3(5Z,8Z,11Z)/14:0/0:0); Dihydroxyacetone phosphate; Glycerol 3-phosphate; Hydrogen Ion; LPA(20:3(5Z,8Z,11Z)/0:0); Linoleoyl-CoA; Meadoyl-CoA; NAD; NADH; PA(20:3(5Z,8Z,11Z)/14:0); Phosphate; TG(20:3(5Z,8Z,11Z)/14:0/18:2(9Z,12Z)); Tetradecanoyl-CoA; Water

Reactions
1. NADH + Dihydroxyacetone phosphate + Hydrogen Ion => NAD + Glycerol 3-phosphate; catalysed by Glycerol-3-phosphate dehydrogenase [NAD(+)], cytoplasmic (GPD1)
2. Meadoyl-CoA + Glycerol 3-phosphate => Coenzyme A + LPA(20:3(5Z,8Z,11Z)/0:0); catalysed by Glycerol-3-phosphate acyltransferase 1, mitochondrial (GPAM)
3. Tetradecanoyl-CoA + LPA(20:3(5Z,8Z,11Z)/0:0) => Coenzyme A + PA(20:3(5Z,8Z,11Z)/14:0); catalysed by 1-acyl-sn-glycerol-3-phosphate acyltransferase alpha (AGPAT1)
4. Water + PA(20:3(5Z,8Z,11Z)/14:0) => DG(20:3(5Z,8Z,11Z)/14:0/0:0) + Phosphate; catalysed by Phosphatidate phosphatase LPIN1 (LPIN1)
5. Linoleoyl-CoA + DG(20:3(5Z,8Z,11Z)/14:0/0:0) => Coenzyme A + TG(20:3(5Z,8Z,11Z)/14:0/18:2(9Z,12Z)); catalysed by Diacylglycerol O-acyltransferase 1 (DGAT1)

Linked pathways
Glycolysis via Dihydroxyacetone phosphate

References
PMID 18238778, PMID 21873652, PMID 16214399, PMID 8944226, PMID 24549054, PMID 7772607, PMID 14702039, PMID 17974005

Pathway: De Novo Triacylglycerol Biosynthesis TG(20:3(5Z,8Z,11Z)/14:0/18:2(9Z,12Z)) (SMP0022997, PW023872)